KBase model GCF_000214355.1: Glyoxylate and dicarboxylate metabolism
Organism: Leadbettera azotonutricia ZAS-9
7 reactions and 6 genes.
The model file names no subsystems; reactions are grouped by the subsystem or pathway that their identifiers have in BiGG, VMH, KEGG or MetaCyc, so a group may be only a fragment of its pathway.

1. (R)-Glycerate:NAD+ oxidoreductase (rxn01280_c0), EC 1.1.1.60
   NAD + Glycerate <-> NADH + H+ + Tartronate semialdehyde  (cytosol)
   Genes: TREAZ_RS16865 and TREAZ_RS15790

2. hydroxypyruvate aldose-ketose-isomerase (rxn01015_c0), EC 5.3.1.22
   Hydroxypyruvate <-> Tartronate semialdehyde  (cytosol)
   Genes: TREAZ_RS00540

3. (R)-Glycerate:NADP+ oxidoreductase (rxn01281_c0), EC 1.1.1.60
   NADP + Glycerate <-> NADPH + H+ + Tartronate semialdehyde  (cytosol)
   Genes: TREAZ_RS16865 and TREAZ_RS15790

4. 4-hydroxy-2-oxoglutarate glyoxylate-lyase (pyruvate-forming) (rxn00328_c0), EC 4.1.3.16, 4.1.3.42
   4-Hydroxy-2-oxoglutarate <-> Pyruvate + Glyoxalate  (cytosol)
   Genes: TREAZ_RS02665

5. aldehyde dehydrogenase (glyoxylate, NAD) (rxn05734_c0)
   H2O + NAD + Glyoxalate <-> NADH + 2 H+ + Oxalate  (cytosol)
   Genes: TREAZ_RS15805

6. 2-Phosphoglycolate phosphohydrolase (rxn00980_c0), EC 3.1.3.18
   H2O + 2-Phosphoglycolate -> Phosphate + Glycolate  (cytosol)
   Genes: TREAZ_RS06955

7. hydroxypyruvate carboxy-lyase (glycolaldehyde-forming) (rxn01014_c0), EC 4.1.1.40
   CO2 + Glycolaldehyde -> H+ + Hydroxypyruvate  (cytosol)